# Biosynthesis of amino acids - Candidatus Liberibacter asiaticus gxpsy
KEGG pathway laa01230
Organism: Candidatus Liberibacter asiaticus gxpsy (Prokaryotes > Bacteria > Alphaproteobacteria > Liberibacter)
Projected from a reference pathway through KEGG orthologs, so not all of it need apply to this organism.
Class: Pathway map

## Lysine biosynthesis, succinyl-DAP pathway, aspartate => lysine (module M00016, complete in this genome)
Step 1: L-Aspartate => 4-Phospho-L-aspartate. ATP + L-Aspartate <=> ADP + 4-Phospho-L-aspartate (R00480, EC 2.7.2.4). Catalysed by aspartate kinase: WSI_03700.
Step 2: 4-Phospho-L-aspartate => L-Aspartate 4-semialdehyde. L-Aspartate 4-semialdehyde + Orthophosphate + NADP+ <=> 4-Phospho-L-aspartate + NADPH + H+ (R02291, EC 1.2.1.11). Catalysed by aspartate-semialdehyde dehydrogenase: WSI_00875.
Step 3: L-Aspartate 4-semialdehyde => (2S,4S)-4-Hydroxy-2,3,4,5-tetrahydrodipicolinate. L-Aspartate 4-semialdehyde + Pyruvate <=> (2S,4S)-4-Hydroxy-2,3,4,5-tetrahydrodipicolinate + H2O (R10147, EC 4.3.3.7). Catalysed by 4-hydroxy-tetrahydrodipicolinate synthase: WSI_00720.
Step 4: (2S,4S)-4-Hydroxy-2,3,4,5-tetrahydrodipicolinate => 2,3,4,5-Tetrahydrodipicolinate. 2,3,4,5-Tetrahydrodipicolinate + NAD+ + H2O <=> (2S,4S)-4-Hydroxy-2,3,4,5-tetrahydrodipicolinate + NADH + H+ (R04198, EC 1.17.1.8). Catalysed by 4-hydroxy-tetrahydrodipicolinate reductase: WSI_00735. Alternatively: 2,3,4,5-Tetrahydrodipicolinate + NADP+ + H2O <=> (2S,4S)-4-Hydroxy-2,3,4,5-tetrahydrodipicolinate + NADPH + H+ (R04199, EC 1.17.1.8). Catalysed by 4-hydroxy-tetrahydrodipicolinate reductase: WSI_00735.
Step 5: 2,3,4,5-Tetrahydrodipicolinate => N-Succinyl-2-L-amino-6-oxoheptanedioate. Succinyl-CoA + 2,3,4,5-Tetrahydrodipicolinate + H2O <=> CoA + N-Succinyl-2-L-amino-6-oxoheptanedioate (R04365, EC 2.3.1.117). Catalysed by 2,3,4,5-tetrahydropyridine-2,6-dicarboxylate N-succinyltransferase: WSI_02060.
Step 6: N-Succinyl-2-L-amino-6-oxoheptanedioate => N-Succinyl-LL-2,6-diaminoheptanedioate. N-Succinyl-LL-2,6-diaminoheptanedioate + 2-Oxoglutarate <=> N-Succinyl-2-L-amino-6-oxoheptanedioate + L-Glutamate (R04475, EC 2.6.1.17). Catalysed by acetylornithine/N-succinyldiaminopimelate aminotransferase: WSI_01495.
Step 7: N-Succinyl-LL-2,6-diaminoheptanedioate => LL-2,6-Diaminoheptanedioate. N-Succinyl-LL-2,6-diaminoheptanedioate + H2O <=> Succinate + LL-2,6-Diaminoheptanedioate (R02734, EC 3.5.1.18). Catalysed by succinyl-diaminopimelate desuccinylase: WSI_02050.
Step 8: LL-2,6-Diaminoheptanedioate <=> meso-2,6-Diaminoheptanedioate (R02735, EC 5.1.1.7). Catalysed by diaminopimelate epimerase: WSI_02420.
Step 9: meso-2,6-Diaminoheptanedioate => L-Lysine. meso-2,6-Diaminoheptanedioate <=> L-Lysine + CO2 (R00451, EC 4.1.1.20). Catalysed by diaminopimelate decarboxylase: WSI_01190.

## Glycolysis, core module involving three-carbon compounds (module M00002, complete in this genome)
Step 1: Glycerone phosphate <=> D-Glyceraldehyde 3-phosphate. D-Glyceraldehyde 3-phosphate <=> Glycerone phosphate (R01015, EC 5.3.1.1). Catalysed by triosephosphate isomerase (TIM): WSI_00320.
Step 2: D-Glyceraldehyde 3-phosphate <=> 3-Phospho-D-glyceroyl phosphate. D-Glyceraldehyde 3-phosphate + Orthophosphate + NAD+ <=> 3-Phospho-D-glyceroyl phosphate + NADH + H+ (R01061, EC 1.2.1.12). Catalysed by glyceraldehyde 3-phosphate dehydrogenase (phosphorylating): WSI_02690.
Step 3: 3-Phospho-D-glyceroyl phosphate <=> 3-Phospho-D-glycerate. ATP + 3-Phospho-D-glycerate <=> ADP + 3-Phospho-D-glyceroyl phosphate (R01512, EC 2.7.2.3). Catalysed by phosphoglycerate kinase: WSI_02695.
Step 4: 3-Phospho-D-glycerate <=> 2-Phospho-D-glycerate. 2-Phospho-D-glycerate <=> 3-Phospho-D-glycerate (R01518, EC 5.4.2.11). Catalysed by 2,3-bisphosphoglycerate-dependent phosphoglycerate mutase: WSI_00730.
Step 5: 2-Phospho-D-glycerate <=> Phosphoenolpyruvate. 2-Phospho-D-glycerate <=> Phosphoenolpyruvate + H2O (R00658, EC 4.2.1.11). Catalysed by enolase 1/2/3: WSI_02615.
Step 6: Phosphoenolpyruvate => Pyruvate. ATP + Pyruvate <=> ADP + Phosphoenolpyruvate (R00200, EC 2.7.1.40). Catalysed by pyruvate kinase: WSI_01545.

## Threonine biosynthesis, aspartate => homoserine => threonine (module M00018, complete in this genome)
Step 1: L-Aspartate => 4-Phospho-L-aspartate. Reaction R00480 (WSI_03700), as in step 1 of module M00016.
Step 2: 4-Phospho-L-aspartate => L-Aspartate 4-semialdehyde. Reaction R02291 (WSI_00875), as in step 2 of module M00016.
Step 3: L-Aspartate 4-semialdehyde => L-Homoserine. L-Homoserine + NAD+ <=> L-Aspartate 4-semialdehyde + NADH + H+ (R01773, EC 1.1.1.3). Catalysed by homoserine dehydrogenase: WSI_03830. Alternatively: L-Homoserine + NADP+ <=> L-Aspartate 4-semialdehyde + NADPH + H+ (R01775, EC 1.1.1.3). Catalysed by homoserine dehydrogenase: WSI_03830.
Step 4: L-Homoserine => O-Phospho-L-homoserine. ATP + L-Homoserine <=> ADP + O-Phospho-L-homoserine (R01771, EC 2.7.1.39). Catalysed by homoserine kinase type II: WSI_01985.
Step 5: O-Phospho-L-homoserine => L-Threonine. O-Phospho-L-homoserine + H2O <=> L-Threonine + Orthophosphate (R01466, EC 4.2.3.1). Catalysed by threonine synthase: WSI_01660.

## Ornithine biosynthesis, glutamate => ornithine (module M00028, complete in this genome)
Step 1: L-Glutamate => N-Acetyl-L-glutamate. Acetyl-CoA + L-Glutamate <=> CoA + N-Acetyl-L-glutamate (R00259, EC 2.3.1.1). Catalysed by glutamate N-acetyltransferase / amino-acid N-acetyltransferase: WSI_00970.
Step 2: N-Acetyl-L-glutamate => N-Acetyl-L-glutamate 5-phosphate. ATP + N-Acetyl-L-glutamate <=> ADP + N-Acetyl-L-glutamate 5-phosphate (R02649, EC 2.7.2.8). Catalysed by acetylglutamate kinase: WSI_01760.
Step 3: N-Acetyl-L-glutamate 5-phosphate => N-Acetyl-L-glutamate 5-semialdehyde. N-Acetyl-L-glutamate 5-semialdehyde + Orthophosphate + NADP+ <=> N-Acetyl-L-glutamate 5-phosphate + NADPH + H+ (R03443, EC 1.2.1.38). Catalysed by N-acetyl-gamma-glutamyl-phosphate reductase: WSI_00810.
Step 4: N-Acetyl-L-glutamate 5-semialdehyde => N-Acetylornithine. N-Acetylornithine + 2-Oxoglutarate <=> N-Acetyl-L-glutamate 5-semialdehyde + L-Glutamate (R02283, EC 2.6.1.11). Catalysed by acetylornithine/N-succinyldiaminopimelate aminotransferase: WSI_01495.
Step 5: N-Acetylornithine => L-Ornithine. N-Acetylornithine + L-Glutamate <=> L-Ornithine + N-Acetyl-L-glutamate (R02282, EC 2.3.1.35). Catalysed by glutamate N-acetyltransferase / amino-acid N-acetyltransferase: WSI_00970.

## Citrate cycle, first carbon oxidation, oxaloacetate => 2-oxoglutarate (module M00010, complete in this genome)
Step 1: Oxaloacetate + Acetyl-CoA => Citrate. Citrate + CoA <=> Acetyl-CoA + H2O + Oxaloacetate (R00351, EC 2.3.3.1). Catalysed by citrate synthase: WSI_01110.
Step 2: Citrate => Isocitrate. Citrate <=> cis-Aconitate + H2O (R01325, EC 4.2.1.3). Catalysed by aconitate hydratase A / 2-methylisocitrate dehydratase: WSI_01590. Then: Isocitrate <=> cis-Aconitate + H2O (R01900, EC 4.2.1.3). Catalysed by aconitate hydratase A / 2-methylisocitrate dehydratase: WSI_01590. Alternatively: Citrate <=> Isocitrate (R01324, EC 4.2.1.3). Catalysed by aconitate hydratase A / 2-methylisocitrate dehydratase: WSI_01590.
Step 3: Isocitrate => 2-Oxoglutarate. Isocitrate + NADP+ <=> Oxalosuccinate + NADPH + H+ (R01899, EC 1.1.1.42). Catalysed by isocitrate dehydrogenase: WSI_03840. Then: Oxalosuccinate <=> 2-Oxoglutarate + CO2 (R00268, EC 1.1.1.42). Catalysed by isocitrate dehydrogenase: WSI_03840. Alternatively: Isocitrate + NADP+ <=> 2-Oxoglutarate + CO2 + NADPH + H+ (R00267, EC 1.1.1.42). Catalysed by isocitrate dehydrogenase: WSI_03840.

## Arginine biosynthesis, ornithine => arginine (module M00844, complete in this genome)
Step 1: Carbamoyl phosphate + L-Ornithine => L-Citrulline. Carbamoyl phosphate + L-Ornithine <=> Orthophosphate + L-Citrulline (R01398, EC 2.1.3.3). Catalysed by ornithine carbamoyltransferase: WSI_01500.
Step 2: L-Citrulline + L-Aspartate => N-(L-Arginino)succinate. ATP + L-Citrulline + L-Aspartate <=> AMP + Diphosphate + N-(L-Arginino)succinate (R01954, EC 6.3.4.5). Catalysed by argininosuccinate synthase: WSI_00510.
Step 3: N-(L-Arginino)succinate => L-Arginine + Fumarate. N-(L-Arginino)succinate <=> Fumarate + L-Arginine (R01086, EC 4.3.2.1). Catalysed by argininosuccinate lyase: WSI_01185.

## Pentose phosphate pathway, non-oxidative phase, fructose-6P => ribose-5P (module M00007, partly present)
Step 1: D-Fructose 6-phosphate + D-Glyceraldehyde 3-phosphate <=> D-Erythrose 4-phosphate + D-Xylulose 5-phosphate (R01067, EC 2.2.1.1). Catalysed by transketolase: WSI_02685.
Step 2: D-Erythrose 4-phosphate + D-Fructose 6-phosphate <=> Sedoheptulose 7-phosphate + D-Glyceraldehyde 3-phosphate. Reaction R08575. No gene is listed for this step.
Step 3: Sedoheptulose 7-phosphate + D-Glyceraldehyde 3-phosphate <=> D-Ribose 5-phosphate + D-Xylulose 5-phosphate (R01641, EC 2.2.1.1). Catalysed by transketolase: WSI_02685.
Step 4: D-Xylulose 5-phosphate <=> D-Ribulose 5-phosphate. D-Ribulose 5-phosphate <=> D-Xylulose 5-phosphate (R01529, EC 5.1.3.1). Catalysed by ribulose-phosphate 3-epimerase: WSI_04205.
Step 5: D-Ribulose 5-phosphate <=> D-Ribose 5-phosphate. D-Ribose 5-phosphate <=> D-Ribulose 5-phosphate (R01056, EC 5.3.1.6). Catalysed by ribose 5-phosphate isomerase A: WSI_04610.

## Serine biosynthesis, glycerate-3P => serine (module M00020, partly present)
Step 1: 3-Phospho-D-glycerate <=> 3-Phosphonooxypyruvate. Reaction R01513. No gene is listed for this step.
Step 2: 3-Phosphonooxypyruvate <=> O-Phospho-L-serine. O-Phospho-L-serine + 2-Oxoglutarate <=> 3-Phosphonooxypyruvate + L-Glutamate (R04173, EC 2.6.1.52). Catalysed by phosphoserine aminotransferase: WSI_00095.
Step 3: O-Phospho-L-serine => L-Serine. O-Phospho-L-serine + H2O <=> L-Serine + Orthophosphate (R00582, EC 3.1.3.3). Catalysed by phosphoserine phosphatase: WSI_04130.

## Further reactions
- Shikimate 3-phosphate => 5-O-(1-Carboxyvinyl)-3-phosphoshikimate. Phosphoenolpyruvate + Shikimate 3-phosphate <=> Orthophosphate + 5-O-(1-Carboxyvinyl)-3-phosphoshikimate (R03460, EC 2.5.1.19). Catalysed by 3-phosphoshikimate 1-carboxyvinyltransferase: WSI_01625.
- L-Methionine => S-Adenosyl-L-methionine. Orthophosphate + Diphosphate + S-Adenosyl-L-methionine <=> ATP + L-Methionine + H2O (R00177, EC 2.5.1.6). Catalysed by S-adenosylmethionine synthetase: WSI_01450.
- D-Fructose 1,6-bisphosphate <=> D-Glyceraldehyde 3-phosphate. D-Fructose 1,6-bisphosphate <=> Glycerone phosphate + D-Glyceraldehyde 3-phosphate (R01068, EC 4.1.2.13). Catalysed by fructose-bisphosphate aldolase, class I: WSI_02700.
- Phenylpyruvate => L-Phenylalanine. L-Phenylalanine + 2-Oxoglutarate <=> Phenylpyruvate + L-Glutamate (R00694, EC 2.6.1.1). Catalysed by aspartate aminotransferase: WSI_02950.
- 3-(4-Hydroxyphenyl)pyruvate => L-Tyrosine. L-Tyrosine + 2-Oxoglutarate <=> 3-(4-Hydroxyphenyl)pyruvate + L-Glutamate (R00734, EC 2.6.1.1). Catalysed by aspartate aminotransferase: WSI_02950.
- D-Ribose 5-phosphate => 5-Phospho-alpha-D-ribose 1-diphosphate. ATP + D-Ribose 5-phosphate <=> AMP + 5-Phospho-alpha-D-ribose 1-diphosphate (R01049, EC 2.7.6.1). Catalysed by ribose-phosphate pyrophosphokinase: WSI_01380.
- L-Aspartate <=> Oxaloacetate. L-Aspartate + 2-Oxoglutarate <=> Oxaloacetate + L-Glutamate (R00355, EC 2.6.1.1). Catalysed by aspartate aminotransferase: WSI_02950.
- L-Glutamate => L-Glutamine. ATP + L-Glutamate + Ammonia <=> ADP + Orthophosphate + L-Glutamine (R00253, EC 6.3.1.2). Catalysed by glutamine synthetase: WSI_00250, WSI_03440.
- Glycine <=> L-Serine. 5,10-Methylenetetrahydrofolate + Glycine + H2O <=> Tetrahydrofolate + L-Serine (R00945, EC 2.1.2.1). Catalysed by glycine hydroxymethyltransferase: WSI_01085.

## Modules complete in this genome
- Ornithine biosynthesis, glutamate => ornithine (M00028)
- Citrate cycle, first carbon oxidation, oxaloacetate => 2-oxoglutarate (M00010)
- Glycolysis, core module involving three-carbon compounds (M00002)
- PRPP biosynthesis, ribose-5P => PRPP (M00005)
- Lysine biosynthesis, succinyl-DAP pathway, aspartate => lysine (M00016)
- Threonine biosynthesis, aspartate => homoserine => threonine (M00018)
- Arginine biosynthesis, ornithine => arginine (M00844)
